One subsystem of SRR9220393.asm1 (Gibbons-Lab/2021_microbiome_course_data), a genome-scale metabolic model of an organism or community that the file does not name: 20 reactions and 40 genes.
The model file names no subsystems; reactions are grouped by the subsystem or pathway that their identifiers have in BiGG, VMH, KEGG or MetaCyc, so a group may be only a fragment of its pathway.

- 3-Sulfino-L-alanine + 2-Oxoglutarate + H+ ⇌ 3-Sulfinopyruvate + L-Glutamate in the cytosol. 3-sulfino-alanine transaminase (irreversible) (EC 2.6.1.1), encoded by k141_14_20 or k141_1_28 or k141_74_19.
- Cys Gly + H2O → L-Cysteine + Glycine in the cytosol. Alanyl aminopeptidase (cys-gly) (EC 3.4.11.1, 3.4.11.2, 3.4.11.23, 3.4.13.-, 3.4.13.18), encoded by k141_122_10 or k141_13_9 or k141_14_24 or k141_187_24 or k141_227_2 or k141_227_9 or (k141_13_9 and k141_25_33).
- L-Cysteine + H2O → Hydrogen sulfide + Ammonium + Pyruvate in the cytosol. Cysteine Desulfhydrase (EC 4.4.1.1, 4.4.1.28, 4.4.1.8), encoded by k141_101_119 or k141_102_220 or k141_114_20 or k141_194_2 or k141_210_75 or k141_218_60 or k141_4_43.
- O-Acetyl-L-serine + Hydrogen sulfide → Acetate + L-Cysteine + H+ in the cytosol. Cysteine synthase (EC 2.5.1.47, 2.5.1.65), encoded by k141_239_12 or k141_239_18.
- L-Cysteine ⇌ L-Alanine + Sulfur in the cytosol. Cysteine desulfurase, encoded by k141_227_9.
- 2-Oxoglutarate + L-Cysteine → L-Glutamate + Mercaptopyruvate in the cytosol. Cysteine transaminase (EC 2.6.1.1, 2.6.1.3), encoded by k141_101_103 or k141_14_20 or k141_176_27 or k141_1_28 or k141_74_19.
- Hydrogen cyanide + Mercaptopyruvate → H+ + Pyruvate + Thiocyanate in the cytosol. 3-mercaptopyruvate sulfurtransferase (EC 2.8.1.2), encoded by k141_102_66 or k141_124_68.
- O-Acetyl-L-serine + Hydrogen sulfide → Acetate + L-Cysteine + H+ in the cytosol. Cysteine synthase (EC 2.5.1.47, 2.5.1.65), encoded by k141_239_12.
- 3-Sulfino-L-alanine + 2-Oxoglutarate + H+ → 3-Sulfinopyruvate + L-Glutamate in the cytosol. ASPA2, encoded by k141_176_27.
- D-Cysteine + H2O → Hydrogen sulfide + Ammonium + Pyruvate in the cytosol. D-cysteine desulfhydrase (EC 4.4.1.15), encoded by k141_102_220.
- ATP + GTP + H2O + Sulfate → Adenosine 5'-phosphosulfate + GDP + Phosphate + Diphosphate in the cytosol. Sulfate adenyltransferase (EC 2.7.7.4), encoded by k141_61_97 and k141_61_98.
- Adenosine 5'-phosphosulfate + ATP → ADP + H+ + 3'-Phosphoadenylyl sulfate in the cytosol. Adenylyl-sulfate kinase (EC 2.7.1.25), encoded by k141_61_96 or k141_61_97 or (k141_61_97 and k141_61_98).
- 3'-Phosphoadenylyl sulfate + Reduced thioredoxin → 2 H+ + Adenosine 3',5'-bisphosphate + Sulfite + Oxidized thioredoxin in the cytosol. Phosphoadenylyl-sulfate reductase (thioredoxin) (EC 1.8.4.8), encoded by k141_176_25 or k141_227_63 or k141_243_16 or k141_61_109 or k141_81_16 or (k141_227_63 and k141_61_109) or (k141_61_109 and k141_81_16).
- H2O + Adenosine 3',5'-bisphosphate → AMP + Phosphate in the cytosol. 3',5'-bisphosphate nucleotidase (EC 3.1.3.7, 3.1.3.97), encoded by k141_18_18 or k141_61_90.
- 5 H+ + 3 NADPH + Sulfite → 3 H2O + Hydrogen sulfide + 3 NADP+ in the cytosol. Sulfite reductase (NADPH2) (EC 1.8.1.2), encoded by k141_61_110 or k141_61_111 or (k141_61_110 and k141_61_111).
- Glutaredoxin (reduced) + 3'-Phosphoadenylyl sulfate → Glutaredoxin (oxidized) + 2 H+ + Adenosine 3',5'-bisphosphate + Sulfite in the cytosol. Phosphoadenylyl-sulfate reductase (glutaredoxin) (EC 1.8.4.8), encoded by k141_180_28 or k141_210_41 or k141_256_53 or k141_61_109 or (k141_180_28 and k141_61_109) or (k141_199_82 and k141_61_109) or (k141_210_41 and k141_61_109) or (k141_256_53 and k141_61_109).
- Acetyl-CoA + L-Serine ⇌ O-Acetyl-L-serine + CoA in the cytosol. Serine O-acetyltransferase (EC 2.3.1.30), encoded by k141_256_56.
- O-Acetyl-L-serine + Reduced thioredoxin + Thiosulfate → Acetate + L-Cysteine + H+ + Sulfite + Oxidized thioredoxin in the cytosol. Cysteine synthase  Thiosulfate (EC 2.5.1.47, 2.5.1.49, 4.2.99.8), encoded by k141_239_12 or k141_239_18.
- O-Acetyl-L-serine + Thiosulfate → Acetate + S-Sulfo-L-cysteine in the cytosol. O-acetyl-L-serine sulfhydrylase (EC 2.5.1.47), encoded by k141_239_12 or k141_239_18 or k141_4_43.
- 2 Reduced glutathione + S-Sulfo-L-cysteine → L-Cysteine + Oxidized glutathione + H+ + Sulfite in the cytosol. S-sulfo-L-cysteine sulfite lyase, no gene assigned.

Subsystem: Cysteine Metabolism